2'-deoxy-alpha-D-ribose 1-phosphate degradation in an organism or community that the file does not name
Subsystem of bsubtilis (hollowjellyfish0405/GEM-Analysis-gapseq-AlphaGEM-Zebrafish), a genome-scale metabolic model of an organism or community that the file does not name. It holds 6 reactions and 3 genes.

1. D-Ribose 1,5-phosphomutase, EC 5.4.2.7, 2.7.5.6
   Ribose 1-phosphate <=> ribose-5-phosphate  (cytosol)
   Genes: sp_P18159_P18159 or sp_P46353_P46353

2. butanal:NAD+ oxidoreductase (CoA-acylating), EC 1.2.1.10
   NAD + CoA + Butanal <=> H+ + NADH + Butyryl-CoA  (cytosol)

3. 2-Deoxy-D-ribose 1-phosphate 1,5-phosphomutase, EC 5.4.2.7, 2.7.5.6
   deoxyribose-1-phosphate <=> deoxyribose-5-phosphate  (cytosol)
   Genes: sp_P46353_P46353

4. 2-deoxy-D-ribose-5-phosphate acetaldehyde-lyase (D-glyceraldehyde-3-phosphate-forming), EC 4.1.2.4
   deoxyribose-5-phosphate <=> Acetaldehyde + Glyceraldehyde3-phosphate  (cytosol)
   Genes: sp_P39121_P39121

5. acetaldehyde:NAD+ oxidoreductase (CoA-acetylating), EC 1.2.1.10
   NAD + CoA + Acetaldehyde <=> H+ + NADH + Acetyl-CoA  (cytosol)

6. D-Ribose 1,5-phosphomutase, EC 5.4.2.7, 2.7.5.6
   Ribose 1-phosphate <=> alpha-D-Ribose 5-phosphate  (cytosol)
   Genes: sp_P18159_P18159 or sp_P46353_P46353